SRR9275136.asm1 (Gibbons-Lab/2021_microbiome_course_data): Exchange and demand reactions
Organism: an organism or community that the file does not name
231 reactions.

Boundary reactions, cytosol, leaves the system: 2-Octaprenyl-6-hydroxyphenol; P-Cresol; Lipoate (protein bound).
Boundary reactions, extracellular space, both ways: (R)-Propane-1,2-diol; (S)-Propane-1,2-diol; 1,4-alpha-D-glucan; 2,5-diketo-D-gluconate; 2-Dehydro-D-gluconate; N 2 methyl 3 5 dinitrophenyl 4 methyl 3 5 dinitroaniline; 2 methylpropanoic acid; 2-Phosphoglycolate; 3,4-Dihydroxybenzoate; N N bis 3 5 dinitrotolyl amine; 3 methylbutanoic acid; 4-Aminobutanoate; 4-Amino-5-hydroxymethyl-2-methylpyrimidine; 4-Hydroxy-benzyl alcohol; 4-Hydroxybenzoate; Trans 4 Hydroxy L proline; 5-Dehydro-D-gluconate; 5'-deoxyribose; L-alanine-L-glutamate; L-Cysteate; 3 Hydroxy 4Z decenic acid; 3 hydroxyoctanoic acid; 3 Hydroxytetradecanoic acid; D-Arabitol; L Arabinitol; Acetoacetate; Acetaldehyde; N-Acetyl-D-glucosamine; N-Acetyl-D-mannosamine; N-Acetylneuraminate; R Acetoin; Acetamide; Adenine; 2-Oxoglutarate; Beta-Alanine; Ala L asp L; Ala L glu L; D-Alanine; L-Alanine; D-Alanyl-D-alanine; N-Acetyl-D-glucosamine(anhydrous)N-Acetylmuramic acid; L-Arabinose; Arbutin; L-Arginine; L-Ascorbate; L-Asparagine; L-Aspartate; Biotin; Benzoate; Benzyl alcohol; Calcium; L-Carnosine; Cellobiose; Cys Gly; Choline; Choline sulfate; N,N'-diacetylchitobiose; Citrate; Chloride; CO2; Carbon monoxide; Coenzyme A; Co2+; Creatine cytosol; L-Carnitine; Copper; L-Cysteine; Dextrin; 4,5-dihydroxy-2,3-pentanedione; Diacetyl; Deoxyribose; 1-deoxy-D-xylulose; Enterochelin; Ethanolamine; Fe2+; Iron (Fe3+); Fe(III)dicitrate; Ferrypyoverdine P putida KT2440 specific; Fe-enterobactin; Folate; D-Fructose; L-fuculose; Sn-Glycero-3-phosphocholine; Sn-Glycero-3-phosphoethanolamine; Glycerophosphoglycerol; Sn-Glycero-3-phospho-1-inositol; Glycerophosphoserine; Beta D-Galactose; D-Galactose; Galactomannan(n=4 repeat units mannose, alpha-1,4 man); Galactomannan(n=6 repeat units mannose, alpha-1,4 man); Galactitol; D-Glucosamine; Glycolaldehyde; D-Glucose; Alpha D-glucose; D Gluconate; D-Gluconate; D-Glucarate; L-Glutamine; L-Glutamate; Beta-1,3/1,4-glucan (Barley, n=4, Glc beta1->3,4 Glc); Beta-1,3/1,4-glucan (Barley, n=6, Glc beta1->3,4 Glc); Glutarate; Gly asn L; Gly asp L; Glycine; Gly glu L; Gly pro L C7H12N2O3; D-Glyceraldehyde; Glycine betaine; Glycerol 3-phosphate; Glycerol; Glycolate; Reduced glutathione; Guanine; H2O; Hydrogen sulfide; H+; Bicarbonate; L-Histidine; Hydroquinone; Hexanoate (n-C6:0); Hypoxanthine; Isobutanol; L-Idonate; L-Isoleucine; Myo-Inositol; Iron bound extracellular staphyloferrin A; Iron bound extracellular staphyloferrin B; Potassium; Lactose; L-Leucine; Lipoate; Laminaribiose; L-Lysine; D-Malate; Maltose; Maltoheptaose; Maltohexaose; Maltotriose; Maltotetraose; D-Mannose; Mannobiose (beta-1,4); Melibiose; Methanol; Met L ala L C8H16N2O3S; D-Methionine; L-Methionine; L methionine R oxide.
Boundary reactions, extracellular space, both ways: L Methionine S oxide; L-methionine-R-sulfoxide; L-Methionine Sulfoxide; Magnesium; S-Methyl-L-methionine; Manganese; D-Mannitol 1-phosphate; D-Mannitol; Molybdate; Methanesulfonate; Nicotinate; Ammonium; Nitrite; Nitrate; O2; Octadecenoate (n-C18:1); Ornithine; Oxalate; Phenylacetic acid; Phenylacetaldehyde; Phenylethyl alcohol; Phenethylamine; L-Phenylalanine; Protoheme; Phosphate; Propionate (n-C3:0); Propanoyl phosphate; Diphosphate; L-Proline; Proline-histidine-glutamine tripeptide; Putrescine; Pyoverdine P putida specific; Pyruvate; Raffinose; Ribitol; D-Ribose; Riboflavin C17H20N4O6; L-Rhamnose; Sulfur; Salmochelin-S4; Salmochelin-S4-Fe-III; D-Sorbitol; Selenate; D-Serine; L-Serine; Serine-glutamine-glycine tripeptide; Shikimate; Selenite; Sulfite; Sulfate; Spermidine; Starch; Staphyloferrin A; Staphyloferrin B; Succinate; Sucrose; L-tartrate; Taurine; Tetrathionate; Thiamin; L-Threonine; 2 4 6 Trinitrotoluene; Trehalose; L-Tryptophan; Thiosulfate; L-Tyrosine; Undecaprenyl diphosphate; Undecaprenyl phosphate; Uracil; Urate; Urea; L-Valine; Xanthine; Xylotriose; D-Xylose; Xylan (4 backbone units, 1 glcur side chain); Xylobiose; Zinc.